Water-water cycle in an organism or community that the file does not name (part 36 of 206)
Subsystem of Model Exported from COBRA Toolbox (emilpaulitz/PCM), a genome-scale metabolic model of an organism or community that the file does not name. It holds 4779 reactions and 70 genes.

840. photosystem II, EC 1.10.3.9
   2 H2O, water [chloroplast] + 4 H+, proton [chloroplast] + 4 Photon [chloroplast] + 2 Plastoquinone-9 [chloroplast] + 0.00847227 prot_G00024 [chloroplast] + 0.00585607 prot_G00137 [chloroplast] + 0.00852701 prot_G00232 [chloroplast] + 0.0043989 prot_G00284 [chloroplast] + 0.00411388 prot_G00503 [chloroplast] + 0.00354605 prot_G00579 [chloroplast] + 0.00334461 prot_G00816 [chloroplast] + 0.00747528 prot_G01199 [chloroplast] + 0.0106338 prot_G01365 [chloroplast] + 0.0162694 prot_G01576 [chloroplast] + 0.0106965 prot_G01588 [chloroplast] + 0.0033811 prot_G01684 [chloroplast] + 0.0266649 prot_G01696 [chloroplast] + 0.0144323 prot_P56761 [chloroplast] + 0.00342562 prot_P56779 [chloroplast] + 0.00150243 prot_P56781 [chloroplast] + 0.0025454 prot_P56782 [chloroplast] + 0.00239724 prot_P56790 [chloroplast] + 0.00163125 prot_P60129 [chloroplast] + 0.00139477 prot_P61839 [chloroplast] + 0.00161446 prot_P62095 [chloroplast] + 0.00152104 prot_P62100 [chloroplast] + 0.00138054 prot_P62109 [chloroplast] + 0.00172321 prot_P62113 [chloroplast] => O2, oxygen [chloroplast] + 4 H+, proton [thylakoidLumen] + 2 Plastoquinol-9 [chloroplast]
   Genes: ATTanz_1_CG10360 and ATTanz_1_CG10590 and ATTanz_1_CG10730 and ATTanz_1_CG11570 and ATTanz_1_1G15490 and ATTanz_1_1G42390 and ATTanz_1_1G59910 and ATTanz_1_1G70640 and ATTanz_1_2G14190 and ATTanz_1_2G29960 and ATTanz_1_3G30260 and ATTanz_1_4G14150 and ATTanz_1_5G66040 and AtCg00070 and AtCg00080 and AtCg00220 and AtCg00270 and AtCg00300 and AtCg00550 and AtCg00560 and AtCg00570 and AtCg00580 and AtCg00690 and AtCg00700

841. photosystem II, EC 1.10.3.9
   2 H2O, water [chloroplast] + 4 H+, proton [chloroplast] + 4 Photon [chloroplast] + 2 Plastoquinone-9 [chloroplast] + 0.00847227 prot_G00024 [chloroplast] + 0.00585607 prot_G00137 [chloroplast] + 0.00852701 prot_G00232 [chloroplast] + 0.0043989 prot_G00284 [chloroplast] + 0.00411388 prot_G00503 [chloroplast] + 0.00354605 prot_G00579 [chloroplast] + 0.00334461 prot_G00816 [chloroplast] + 0.00747528 prot_G01199 [chloroplast] + 0.0106338 prot_G01365 [chloroplast] + 0.0106965 prot_G01588 [chloroplast] + 0.0266649 prot_G01619 [chloroplast] + 0.0033811 prot_G01636 [chloroplast] + 0.0167511 prot_G01767 [chloroplast] + 0.0144323 prot_P56761 [chloroplast] + 0.00342562 prot_P56779 [chloroplast] + 0.00150243 prot_P56781 [chloroplast] + 0.0025454 prot_P56782 [chloroplast] + 0.00239724 prot_P56790 [chloroplast] + 0.00163125 prot_P60129 [chloroplast] + 0.00139477 prot_P61839 [chloroplast] + 0.00161446 prot_P62095 [chloroplast] + 0.00152104 prot_P62100 [chloroplast] + 0.00138054 prot_P62109 [chloroplast] + 0.00172321 prot_P62113 [chloroplast] => O2, oxygen [chloroplast] + 4 H+, proton [thylakoidLumen] + 2 Plastoquinol-9 [chloroplast]
   Genes: ATTanz_1_CG10360 and ATTanz_1_CG10500 and ATTanz_1_CG11040 and ATTanz_1_CG11350 and ATTanz_1_1G15490 and ATTanz_1_1G42390 and ATTanz_1_1G59910 and ATTanz_1_1G70640 and ATTanz_1_2G14190 and ATTanz_1_2G29960 and ATTanz_1_3G30260 and ATTanz_1_4G14150 and ATTanz_1_5G66040 and AtCg00070 and AtCg00080 and AtCg00220 and AtCg00270 and AtCg00300 and AtCg00550 and AtCg00560 and AtCg00570 and AtCg00580 and AtCg00690 and AtCg00700

842. photosystem II, EC 1.10.3.9
   2 H2O, water [chloroplast] + 4 H+, proton [chloroplast] + 4 Photon [chloroplast] + 2 Plastoquinone-9 [chloroplast] + 0.00847227 prot_G00024 [chloroplast] + 0.00585607 prot_G00137 [chloroplast] + 0.00852701 prot_G00232 [chloroplast] + 0.0043989 prot_G00284 [chloroplast] + 0.00411388 prot_G00503 [chloroplast] + 0.00354605 prot_G00579 [chloroplast] + 0.00334461 prot_G00816 [chloroplast] + 0.00747528 prot_G01199 [chloroplast] + 0.0106338 prot_G01365 [chloroplast] + 0.0106965 prot_G01588 [chloroplast] + 0.0170967 prot_G01601 [chloroplast] + 0.0266649 prot_G01619 [chloroplast] + 0.0033811 prot_G01765 [chloroplast] + 0.0144323 prot_P56761 [chloroplast] + 0.00342562 prot_P56779 [chloroplast] + 0.00150243 prot_P56781 [chloroplast] + 0.0025454 prot_P56782 [chloroplast] + 0.00239724 prot_P56790 [chloroplast] + 0.00163125 prot_P60129 [chloroplast] + 0.00139477 prot_P61839 [chloroplast] + 0.00161446 prot_P62095 [chloroplast] + 0.00152104 prot_P62100 [chloroplast] + 0.00138054 prot_P62109 [chloroplast] + 0.00172321 prot_P62113 [chloroplast] => O2, oxygen [chloroplast] + 4 H+, proton [thylakoidLumen] + 2 Plastoquinol-9 [chloroplast]
   Genes: ATTanz_1_CG10360 and ATTanz_1_CG10500 and ATTanz_1_CG11030 and ATTanz_1_CG11360 and ATTanz_1_1G15490 and ATTanz_1_1G42390 and ATTanz_1_1G59910 and ATTanz_1_1G70640 and ATTanz_1_2G14190 and ATTanz_1_2G29960 and ATTanz_1_3G30260 and ATTanz_1_4G14150 and ATTanz_1_5G66040 and AtCg00070 and AtCg00080 and AtCg00220 and AtCg00270 and AtCg00300 and AtCg00550 and AtCg00560 and AtCg00570 and AtCg00580 and AtCg00690 and AtCg00700

843. photosystem II, EC 1.10.3.9
   2 H2O, water [chloroplast] + 4 H+, proton [chloroplast] + 4 Photon [chloroplast] + 2 Plastoquinone-9 [chloroplast] + 0.00847227 prot_G00024 [chloroplast] + 0.00585607 prot_G00137 [chloroplast] + 0.00852701 prot_G00232 [chloroplast] + 0.0043989 prot_G00284 [chloroplast] + 0.00411388 prot_G00503 [chloroplast] + 0.00354605 prot_G00579 [chloroplast] + 0.00334461 prot_G00816 [chloroplast] + 0.00747528 prot_G01199 [chloroplast] + 0.0106338 prot_G01365 [chloroplast] + 0.0033811 prot_G01568 [chloroplast] + 0.0106965 prot_G01588 [chloroplast] + 0.0266649 prot_G01619 [chloroplast] + 0.0170967 prot_G01731 [chloroplast] + 0.0144323 prot_P56761 [chloroplast] + 0.00342562 prot_P56779 [chloroplast] + 0.00150243 prot_P56781 [chloroplast] + 0.0025454 prot_P56782 [chloroplast] + 0.00239724 prot_P56790 [chloroplast] + 0.00163125 prot_P60129 [chloroplast] + 0.00139477 prot_P61839 [chloroplast] + 0.00161446 prot_P62095 [chloroplast] + 0.00152104 prot_P62100 [chloroplast] + 0.00138054 prot_P62109 [chloroplast] + 0.00172321 prot_P62113 [chloroplast] => O2, oxygen [chloroplast] + 4 H+, proton [thylakoidLumen] + 2 Plastoquinol-9 [chloroplast]
   Genes: ATTanz_1_CG10360 and ATTanz_1_CG10500 and ATTanz_1_CG10940 and ATTanz_1_CG11450 and ATTanz_1_1G15490 and ATTanz_1_1G42390 and ATTanz_1_1G59910 and ATTanz_1_1G70640 and ATTanz_1_2G14190 and ATTanz_1_2G29960 and ATTanz_1_3G30260 and ATTanz_1_4G14150 and ATTanz_1_5G66040 and AtCg00070 and AtCg00080 and AtCg00220 and AtCg00270 and AtCg00300 and AtCg00550 and AtCg00560 and AtCg00570 and AtCg00580 and AtCg00690 and AtCg00700

844. photosystem II, EC 1.10.3.9
   2 H2O, water [chloroplast] + 4 H+, proton [chloroplast] + 4 Photon [chloroplast] + 2 Plastoquinone-9 [chloroplast] + 0.00847227 prot_G00024 [chloroplast] + 0.00585607 prot_G00137 [chloroplast] + 0.00852701 prot_G00232 [chloroplast] + 0.0043989 prot_G00284 [chloroplast] + 0.00411388 prot_G00503 [chloroplast] + 0.00354605 prot_G00579 [chloroplast] + 0.00334461 prot_G00816 [chloroplast] + 0.00747528 prot_G01199 [chloroplast] + 0.0106338 prot_G01365 [chloroplast] + 0.0106965 prot_G01588 [chloroplast] + 0.0266649 prot_G01619 [chloroplast] + 0.0170967 prot_G01639 [chloroplast] + 0.0033811 prot_G01722 [chloroplast] + 0.0144323 prot_P56761 [chloroplast] + 0.00342562 prot_P56779 [chloroplast] + 0.00150243 prot_P56781 [chloroplast] + 0.0025454 prot_P56782 [chloroplast] + 0.00239724 prot_P56790 [chloroplast] + 0.00163125 prot_P60129 [chloroplast] + 0.00139477 prot_P61839 [chloroplast] + 0.00161446 prot_P62095 [chloroplast] + 0.00152104 prot_P62100 [chloroplast] + 0.00138054 prot_P62109 [chloroplast] + 0.00172321 prot_P62113 [chloroplast] => O2, oxygen [chloroplast] + 4 H+, proton [thylakoidLumen] + 2 Plastoquinol-9 [chloroplast]
   Genes: ATTanz_1_CG10360 and ATTanz_1_CG10500 and ATTanz_1_CG10930 and ATTanz_1_CG11460 and ATTanz_1_1G15490 and ATTanz_1_1G42390 and ATTanz_1_1G59910 and ATTanz_1_1G70640 and ATTanz_1_2G14190 and ATTanz_1_2G29960 and ATTanz_1_3G30260 and ATTanz_1_4G14150 and ATTanz_1_5G66040 and AtCg00070 and AtCg00080 and AtCg00220 and AtCg00270 and AtCg00300 and AtCg00550 and AtCg00560 and AtCg00570 and AtCg00580 and AtCg00690 and AtCg00700

845. photosystem II, EC 1.10.3.9
   2 H2O, water [chloroplast] + 4 H+, proton [chloroplast] + 4 Photon [chloroplast] + 2 Plastoquinone-9 [chloroplast] + 0.00847227 prot_G00024 [chloroplast] + 0.00585607 prot_G00137 [chloroplast] + 0.00852701 prot_G00232 [chloroplast] + 0.0043989 prot_G00284 [chloroplast] + 0.00411388 prot_G00503 [chloroplast] + 0.00354605 prot_G00579 [chloroplast] + 0.00334461 prot_G00816 [chloroplast] + 0.00721216 prot_G01079 [chloroplast] + 0.0106338 prot_G01365 [chloroplast] + 0.0033811 prot_G01722 [chloroplast] + 0.0170967 prot_G01731 [chloroplast] + 0.0118793 prot_G01761 [chloroplast] + 0.014829 prot_G01779 [chloroplast] + 0.0144323 prot_P56761 [chloroplast] + 0.00342562 prot_P56779 [chloroplast] + 0.00150243 prot_P56781 [chloroplast] + 0.0025454 prot_P56782 [chloroplast] + 0.00239724 prot_P56790 [chloroplast] + 0.00163125 prot_P60129 [chloroplast] + 0.00139477 prot_P61839 [chloroplast] + 0.00161446 prot_P62095 [chloroplast] + 0.00152104 prot_P62100 [chloroplast] + 0.00138054 prot_P62109 [chloroplast] + 0.00172321 prot_P62113 [chloroplast] => O2, oxygen [chloroplast] + 4 H+, proton [thylakoidLumen] + 2 Plastoquinol-9 [chloroplast]
   Genes: ATTanz_1_CG10430 and ATTanz_1_CG11450 and ATTanz_1_CG11460 and ATTanz_1_CG12230 and ATTanz_1_1G15490 and ATTanz_1_1G42390 and ATTanz_1_1G59910 and ATTanz_1_1G70640 and ATTanz_1_2G14190 and ATTanz_1_2G29960 and ATTanz_1_3G30260 and ATTanz_1_4G28350 and ATTanz_1_5G66040 and AtCg00070 and AtCg00080 and AtCg00220 and AtCg00270 and AtCg00300 and AtCg00550 and AtCg00560 and AtCg00570 and AtCg00580 and AtCg00690 and AtCg00700

846. photosystem II, EC 1.10.3.9
   2 H2O, water [chloroplast] + 4 H+, proton [chloroplast] + 4 Photon [chloroplast] + 2 Plastoquinone-9 [chloroplast] + 0.00847227 prot_G00024 [chloroplast] + 0.00585607 prot_G00137 [chloroplast] + 0.00852701 prot_G00232 [chloroplast] + 0.0043989 prot_G00284 [chloroplast] + 0.00411388 prot_G00503 [chloroplast] + 0.00354605 prot_G00579 [chloroplast] + 0.00334461 prot_G00816 [chloroplast] + 0.00721216 prot_G01079 [chloroplast] + 0.0106338 prot_G01365 [chloroplast] + 0.0162694 prot_G01576 [chloroplast] + 0.0118793 prot_G01761 [chloroplast] + 0.0033811 prot_G01765 [chloroplast] + 0.014829 prot_G01779 [chloroplast] + 0.0144323 prot_P56761 [chloroplast] + 0.00342562 prot_P56779 [chloroplast] + 0.00150243 prot_P56781 [chloroplast] + 0.0025454 prot_P56782 [chloroplast] + 0.00239724 prot_P56790 [chloroplast] + 0.00163125 prot_P60129 [chloroplast] + 0.00139477 prot_P61839 [chloroplast] + 0.00161446 prot_P62095 [chloroplast] + 0.00152104 prot_P62100 [chloroplast] + 0.00138054 prot_P62109 [chloroplast] + 0.00172321 prot_P62113 [chloroplast] => O2, oxygen [chloroplast] + 4 H+, proton [thylakoidLumen] + 2 Plastoquinol-9 [chloroplast]
   Genes: ATTanz_1_CG10430 and ATTanz_1_CG10730 and ATTanz_1_CG11360 and ATTanz_1_CG12230 and ATTanz_1_1G15490 and ATTanz_1_1G42390 and ATTanz_1_1G59910 and ATTanz_1_1G70640 and ATTanz_1_2G14190 and ATTanz_1_2G29960 and ATTanz_1_3G30260 and ATTanz_1_4G28350 and ATTanz_1_5G66040 and AtCg00070 and AtCg00080 and AtCg00220 and AtCg00270 and AtCg00300 and AtCg00550 and AtCg00560 and AtCg00570 and AtCg00580 and AtCg00690 and AtCg00700

847. photosystem II, EC 1.10.3.9
   2 H2O, water [chloroplast] + 4 H+, proton [chloroplast] + 4 Photon [chloroplast] + 2 Plastoquinone-9 [chloroplast] + 0.00847227 prot_G00024 [chloroplast] + 0.00585607 prot_G00137 [chloroplast] + 0.00852701 prot_G00232 [chloroplast] + 0.0043989 prot_G00284 [chloroplast] + 0.00411388 prot_G00503 [chloroplast] + 0.00354605 prot_G00579 [chloroplast] + 0.00334461 prot_G00816 [chloroplast] + 0.00747528 prot_G01199 [chloroplast] + 0.0106338 prot_G01365 [chloroplast] + 0.0118793 prot_G01589 [chloroplast] + 0.0170967 prot_G01673 [chloroplast] + 0.0266649 prot_G01698 [chloroplast] + 0.0033811 prot_G01740 [chloroplast] + 0.0144323 prot_P56761 [chloroplast] + 0.00342562 prot_P56779 [chloroplast] + 0.00150243 prot_P56781 [chloroplast] + 0.0025454 prot_P56782 [chloroplast] + 0.00239724 prot_P56790 [chloroplast] + 0.00163125 prot_P60129 [chloroplast] + 0.00139477 prot_P61839 [chloroplast] + 0.00161446 prot_P62095 [chloroplast] + 0.00152104 prot_P62100 [chloroplast] + 0.00138054 prot_P62109 [chloroplast] + 0.00172321 prot_P62113 [chloroplast] => O2, oxygen [chloroplast] + 4 H+, proton [thylakoidLumen] + 2 Plastoquinol-9 [chloroplast]
   Genes: ATTanz_1_CG10300 and ATTanz_1_CG10540 and ATTanz_1_CG11160 and ATTanz_1_CG11250 and ATTanz_1_1G15490 and ATTanz_1_1G42390 and ATTanz_1_1G59910 and ATTanz_1_1G70640 and ATTanz_1_2G14190 and ATTanz_1_2G29960 and ATTanz_1_3G30260 and ATTanz_1_4G14150 and ATTanz_1_5G66040 and AtCg00070 and AtCg00080 and AtCg00220 and AtCg00270 and AtCg00300 and AtCg00550 and AtCg00560 and AtCg00570 and AtCg00580 and AtCg00690 and AtCg00700

848. photosystem II, EC 1.10.3.9
   2 H2O, water [chloroplast] + 4 H+, proton [chloroplast] + 4 Photon [chloroplast] + 2 Plastoquinone-9 [chloroplast] + 0.00847227 prot_G00024 [chloroplast] + 0.00585607 prot_G00137 [chloroplast] + 0.00852701 prot_G00232 [chloroplast] + 0.0043989 prot_G00284 [chloroplast] + 0.00411388 prot_G00503 [chloroplast] + 0.00354605 prot_G00579 [chloroplast] + 0.00334461 prot_G00816 [chloroplast] + 0.00747528 prot_G01199 [chloroplast] + 0.0106338 prot_G01365 [chloroplast] + 0.0118793 prot_G01589 [chloroplast] + 0.0033811 prot_G01664 [chloroplast] + 0.0266649 prot_G01698 [chloroplast] + 0.0170967 prot_G01717 [chloroplast] + 0.0144323 prot_P56761 [chloroplast] + 0.00342562 prot_P56779 [chloroplast] + 0.00150243 prot_P56781 [chloroplast] + 0.0025454 prot_P56782 [chloroplast] + 0.00239724 prot_P56790 [chloroplast] + 0.00163125 prot_P60129 [chloroplast] + 0.00139477 prot_P61839 [chloroplast] + 0.00161446 prot_P62095 [chloroplast] + 0.00152104 prot_P62100 [chloroplast] + 0.00138054 prot_P62109 [chloroplast] + 0.00172321 prot_P62113 [chloroplast] => O2, oxygen [chloroplast] + 4 H+, proton [thylakoidLumen] + 2 Plastoquinol-9 [chloroplast]
   Genes: ATTanz_1_CG10300 and ATTanz_1_CG10540 and ATTanz_1_CG11150 and ATTanz_1_CG11260 and ATTanz_1_1G15490 and ATTanz_1_1G42390 and ATTanz_1_1G59910 and ATTanz_1_1G70640 and ATTanz_1_2G14190 and ATTanz_1_2G29960 and ATTanz_1_3G30260 and ATTanz_1_4G14150 and ATTanz_1_5G66040 and AtCg00070 and AtCg00080 and AtCg00220 and AtCg00270 and AtCg00300 and AtCg00550 and AtCg00560 and AtCg00570 and AtCg00580 and AtCg00690 and AtCg00700

849. photosystem II, EC 1.10.3.9
   2 H2O, water [chloroplast] + 4 H+, proton [chloroplast] + 4 Photon [chloroplast] + 2 Plastoquinone-9 [chloroplast] + 0.00847227 prot_G00024 [chloroplast] + 0.00585607 prot_G00137 [chloroplast] + 0.00852701 prot_G00232 [chloroplast] + 0.0043989 prot_G00284 [chloroplast] + 0.00411388 prot_G00503 [chloroplast] + 0.00354605 prot_G00579 [chloroplast] + 0.00334461 prot_G00816 [chloroplast] + 0.00747528 prot_G01199 [chloroplast] + 0.0106338 prot_G01365 [chloroplast] + 0.0118793 prot_G01575 [chloroplast] + 0.0170967 prot_G01601 [chloroplast] + 0.0033811 prot_G01684 [chloroplast] + 0.0266649 prot_G01698 [chloroplast] + 0.0144323 prot_P56761 [chloroplast] + 0.00342562 prot_P56779 [chloroplast] + 0.00150243 prot_P56781 [chloroplast] + 0.0025454 prot_P56782 [chloroplast] + 0.00239724 prot_P56790 [chloroplast] + 0.00163125 prot_P60129 [chloroplast] + 0.00139477 prot_P61839 [chloroplast] + 0.00161446 prot_P62095 [chloroplast] + 0.00152104 prot_P62100 [chloroplast] + 0.00138054 prot_P62109 [chloroplast] + 0.00172321 prot_P62113 [chloroplast] => O2, oxygen [chloroplast] + 4 H+, proton [thylakoidLumen] + 2 Plastoquinol-9 [chloroplast]
   Genes: ATTanz_1_CG10110 and ATTanz_1_CG10540 and ATTanz_1_CG11030 and ATTanz_1_CG11570 and ATTanz_1_1G15490 and ATTanz_1_1G42390 and ATTanz_1_1G59910 and ATTanz_1_1G70640 and ATTanz_1_2G14190 and ATTanz_1_2G29960 and ATTanz_1_3G30260 and ATTanz_1_4G14150 and ATTanz_1_5G66040 and AtCg00070 and AtCg00080 and AtCg00220 and AtCg00270 and AtCg00300 and AtCg00550 and AtCg00560 and AtCg00570 and AtCg00580 and AtCg00690 and AtCg00700

850. photosystem II, EC 1.10.3.9
   2 H2O, water [chloroplast] + 4 H+, proton [chloroplast] + 4 Photon [chloroplast] + 2 Plastoquinone-9 [chloroplast] + 0.00847227 prot_G00024 [chloroplast] + 0.00585607 prot_G00137 [chloroplast] + 0.00852701 prot_G00232 [chloroplast] + 0.0043989 prot_G00284 [chloroplast] + 0.00411388 prot_G00503 [chloroplast] + 0.00354605 prot_G00579 [chloroplast] + 0.00334461 prot_G00816 [chloroplast] + 0.00747528 prot_G01199 [chloroplast] + 0.0106338 prot_G01365 [chloroplast] + 0.0118793 prot_G01575 [chloroplast] + 0.0033811 prot_G01765 [chloroplast] + 0.0167511 prot_G01767 [chloroplast] + 0.014829 prot_G01779 [chloroplast] + 0.0144323 prot_P56761 [chloroplast] + 0.00342562 prot_P56779 [chloroplast] + 0.00150243 prot_P56781 [chloroplast] + 0.0025454 prot_P56782 [chloroplast] + 0.00239724 prot_P56790 [chloroplast] + 0.00163125 prot_P60129 [chloroplast] + 0.00139477 prot_P61839 [chloroplast] + 0.00161446 prot_P62095 [chloroplast] + 0.00152104 prot_P62100 [chloroplast] + 0.00138054 prot_P62109 [chloroplast] + 0.00172321 prot_P62113 [chloroplast] => O2, oxygen [chloroplast] + 4 H+, proton [thylakoidLumen] + 2 Plastoquinol-9 [chloroplast]
   Genes: ATTanz_1_CG10110 and ATTanz_1_CG10430 and ATTanz_1_CG11350 and ATTanz_1_CG11360 and ATTanz_1_1G15490 and ATTanz_1_1G42390 and ATTanz_1_1G59910 and ATTanz_1_1G70640 and ATTanz_1_2G14190 and ATTanz_1_2G29960 and ATTanz_1_3G30260 and ATTanz_1_4G14150 and ATTanz_1_5G66040 and AtCg00070 and AtCg00080 and AtCg00220 and AtCg00270 and AtCg00300 and AtCg00550 and AtCg00560 and AtCg00570 and AtCg00580 and AtCg00690 and AtCg00700

851. photosystem II, EC 1.10.3.9
   2 H2O, water [chloroplast] + 4 H+, proton [chloroplast] + 4 Photon [chloroplast] + 2 Plastoquinone-9 [chloroplast] + 0.00847227 prot_G00024 [chloroplast] + 0.00585607 prot_G00137 [chloroplast] + 0.00852701 prot_G00232 [chloroplast] + 0.0043989 prot_G00284 [chloroplast] + 0.00411388 prot_G00503 [chloroplast] + 0.00354605 prot_G00579 [chloroplast] + 0.00334461 prot_G00816 [chloroplast] + 0.00747528 prot_G01199 [chloroplast] + 0.0106338 prot_G01365 [chloroplast] + 0.0118793 prot_G01575 [chloroplast] + 0.0033811 prot_G01664 [chloroplast] + 0.0170967 prot_G01731 [chloroplast] + 0.014829 prot_G01779 [chloroplast] + 0.0144323 prot_P56761 [chloroplast] + 0.00342562 prot_P56779 [chloroplast] + 0.00150243 prot_P56781 [chloroplast] + 0.0025454 prot_P56782 [chloroplast] + 0.00239724 prot_P56790 [chloroplast] + 0.00163125 prot_P60129 [chloroplast] + 0.00139477 prot_P61839 [chloroplast] + 0.00161446 prot_P62095 [chloroplast] + 0.00152104 prot_P62100 [chloroplast] + 0.00138054 prot_P62109 [chloroplast] + 0.00172321 prot_P62113 [chloroplast] => O2, oxygen [chloroplast] + 4 H+, proton [thylakoidLumen] + 2 Plastoquinol-9 [chloroplast]
   Genes: ATTanz_1_CG10110 and ATTanz_1_CG10430 and ATTanz_1_CG11260 and ATTanz_1_CG11450 and ATTanz_1_1G15490 and ATTanz_1_1G42390 and ATTanz_1_1G59910 and ATTanz_1_1G70640 and ATTanz_1_2G14190 and ATTanz_1_2G29960 and ATTanz_1_3G30260 and ATTanz_1_4G14150 and ATTanz_1_5G66040 and AtCg00070 and AtCg00080 and AtCg00220 and AtCg00270 and AtCg00300 and AtCg00550 and AtCg00560 and AtCg00570 and AtCg00580 and AtCg00690 and AtCg00700

852. photosystem II, EC 1.10.3.9
   2 H2O, water [chloroplast] + 4 H+, proton [chloroplast] + 4 Photon [chloroplast] + 2 Plastoquinone-9 [chloroplast] + 0.00847227 prot_G00024 [chloroplast] + 0.00585607 prot_G00137 [chloroplast] + 0.00852701 prot_G00232 [chloroplast] + 0.0043989 prot_G00284 [chloroplast] + 0.00411388 prot_G00503 [chloroplast] + 0.00354605 prot_G00579 [chloroplast] + 0.00334461 prot_G00816 [chloroplast] + 0.00747528 prot_G01199 [chloroplast] + 0.0106338 prot_G01365 [chloroplast] + 0.0118793 prot_G01575 [chloroplast] + 0.0170967 prot_G01673 [chloroplast] + 0.0033811 prot_G01722 [chloroplast] + 0.014829 prot_G01779 [chloroplast] + 0.0144323 prot_P56761 [chloroplast] + 0.00342562 prot_P56779 [chloroplast] + 0.00150243 prot_P56781 [chloroplast] + 0.0025454 prot_P56782 [chloroplast] + 0.00239724 prot_P56790 [chloroplast] + 0.00163125 prot_P60129 [chloroplast] + 0.00139477 prot_P61839 [chloroplast] + 0.00161446 prot_P62095 [chloroplast] + 0.00152104 prot_P62100 [chloroplast] + 0.00138054 prot_P62109 [chloroplast] + 0.00172321 prot_P62113 [chloroplast] => O2, oxygen [chloroplast] + 4 H+, proton [thylakoidLumen] + 2 Plastoquinol-9 [chloroplast]
   Genes: ATTanz_1_CG10110 and ATTanz_1_CG10430 and ATTanz_1_CG11250 and ATTanz_1_CG11460 and ATTanz_1_1G15490 and ATTanz_1_1G42390 and ATTanz_1_1G59910 and ATTanz_1_1G70640 and ATTanz_1_2G14190 and ATTanz_1_2G29960 and ATTanz_1_3G30260 and ATTanz_1_4G14150 and ATTanz_1_5G66040 and AtCg00070 and AtCg00080 and AtCg00220 and AtCg00270 and AtCg00300 and AtCg00550 and AtCg00560 and AtCg00570 and AtCg00580 and AtCg00690 and AtCg00700

853. photosystem II, EC 1.10.3.9
   2 H2O, water [chloroplast] + 4 H+, proton [chloroplast] + 4 Photon [chloroplast] + 2 Plastoquinone-9 [chloroplast] + 0.00847227 prot_G00024 [chloroplast] + 0.00585607 prot_G00137 [chloroplast] + 0.00852701 prot_G00232 [chloroplast] + 0.0043989 prot_G00284 [chloroplast] + 0.00411388 prot_G00503 [chloroplast] + 0.00354605 prot_G00579 [chloroplast] + 0.00334461 prot_G00816 [chloroplast] + 0.00747528 prot_G01199 [chloroplast] + 0.0106338 prot_G01365 [chloroplast] + 0.0266649 prot_G01619 [chloroplast] + 0.0118793 prot_G01726 [chloroplast] + 0.0033811 prot_G01765 [chloroplast] + 0.0167511 prot_G01767 [chloroplast] + 0.0144323 prot_P56761 [chloroplast] + 0.00342562 prot_P56779 [chloroplast] + 0.00150243 prot_P56781 [chloroplast] + 0.0025454 prot_P56782 [chloroplast] + 0.00239724 prot_P56790 [chloroplast] + 0.00163125 prot_P60129 [chloroplast] + 0.00139477 prot_P61839 [chloroplast] + 0.00161446 prot_P62095 [chloroplast] + 0.00152104 prot_P62100 [chloroplast] + 0.00138054 prot_P62109 [chloroplast] + 0.00172321 prot_P62113 [chloroplast] => O2, oxygen [chloroplast] + 4 H+, proton [thylakoidLumen] + 2 Plastoquinol-9 [chloroplast]
   Genes: ATTanz_1_CG10040 and ATTanz_1_CG10500 and ATTanz_1_CG11350 and ATTanz_1_CG11360 and ATTanz_1_1G15490 and ATTanz_1_1G42390 and ATTanz_1_1G59910 and ATTanz_1_1G70640 and ATTanz_1_2G14190 and ATTanz_1_2G29960 and ATTanz_1_3G30260 and ATTanz_1_4G14150 and ATTanz_1_5G66040 and AtCg00070 and AtCg00080 and AtCg00220 and AtCg00270 and AtCg00300 and AtCg00550 and AtCg00560 and AtCg00570 and AtCg00580 and AtCg00690 and AtCg00700

854. photosystem II, EC 1.10.3.9
   2 H2O, water [chloroplast] + 4 H+, proton [chloroplast] + 4 Photon [chloroplast] + 2 Plastoquinone-9 [chloroplast] + 0.00847227 prot_G00024 [chloroplast] + 0.00585607 prot_G00137 [chloroplast] + 0.00852701 prot_G00232 [chloroplast] + 0.0043989 prot_G00284 [chloroplast] + 0.00411388 prot_G00503 [chloroplast] + 0.00354605 prot_G00579 [chloroplast] + 0.00334461 prot_G00816 [chloroplast] + 0.00747528 prot_G01199 [chloroplast] + 0.0106338 prot_G01365 [chloroplast] + 0.0266649 prot_G01619 [chloroplast] + 0.0033811 prot_G01664 [chloroplast] + 0.0118793 prot_G01726 [chloroplast] + 0.0170967 prot_G01731 [chloroplast] + 0.0144323 prot_P56761 [chloroplast] + 0.00342562 prot_P56779 [chloroplast] + 0.00150243 prot_P56781 [chloroplast] + 0.0025454 prot_P56782 [chloroplast] + 0.00239724 prot_P56790 [chloroplast] + 0.00163125 prot_P60129 [chloroplast] + 0.00139477 prot_P61839 [chloroplast] + 0.00161446 prot_P62095 [chloroplast] + 0.00152104 prot_P62100 [chloroplast] + 0.00138054 prot_P62109 [chloroplast] + 0.00172321 prot_P62113 [chloroplast] => O2, oxygen [chloroplast] + 4 H+, proton [thylakoidLumen] + 2 Plastoquinol-9 [chloroplast]
   Genes: ATTanz_1_CG10040 and ATTanz_1_CG10500 and ATTanz_1_CG11260 and ATTanz_1_CG11450 and ATTanz_1_1G15490 and ATTanz_1_1G42390 and ATTanz_1_1G59910 and ATTanz_1_1G70640 and ATTanz_1_2G14190 and ATTanz_1_2G29960 and ATTanz_1_3G30260 and ATTanz_1_4G14150 and ATTanz_1_5G66040 and AtCg00070 and AtCg00080 and AtCg00220 and AtCg00270 and AtCg00300 and AtCg00550 and AtCg00560 and AtCg00570 and AtCg00580 and AtCg00690 and AtCg00700

855. photosystem II, EC 1.10.3.9
   2 H2O, water [chloroplast] + 4 H+, proton [chloroplast] + 4 Photon [chloroplast] + 2 Plastoquinone-9 [chloroplast] + 0.00847227 prot_G00024 [chloroplast] + 0.00585607 prot_G00137 [chloroplast] + 0.00852701 prot_G00232 [chloroplast] + 0.0043989 prot_G00284 [chloroplast] + 0.00411388 prot_G00503 [chloroplast] + 0.00354605 prot_G00579 [chloroplast] + 0.00334461 prot_G00816 [chloroplast] + 0.00747528 prot_G01199 [chloroplast] + 0.0106338 prot_G01365 [chloroplast] + 0.0266649 prot_G01619 [chloroplast] + 0.0170967 prot_G01673 [chloroplast] + 0.0033811 prot_G01722 [chloroplast] + 0.0118793 prot_G01726 [chloroplast] + 0.0144323 prot_P56761 [chloroplast] + 0.00342562 prot_P56779 [chloroplast] + 0.00150243 prot_P56781 [chloroplast] + 0.0025454 prot_P56782 [chloroplast] + 0.00239724 prot_P56790 [chloroplast] + 0.00163125 prot_P60129 [chloroplast] + 0.00139477 prot_P61839 [chloroplast] + 0.00161446 prot_P62095 [chloroplast] + 0.00152104 prot_P62100 [chloroplast] + 0.00138054 prot_P62109 [chloroplast] + 0.00172321 prot_P62113 [chloroplast] => O2, oxygen [chloroplast] + 4 H+, proton [thylakoidLumen] + 2 Plastoquinol-9 [chloroplast]
   Genes: ATTanz_1_CG10040 and ATTanz_1_CG10500 and ATTanz_1_CG11250 and ATTanz_1_CG11460 and ATTanz_1_1G15490 and ATTanz_1_1G42390 and ATTanz_1_1G59910 and ATTanz_1_1G70640 and ATTanz_1_2G14190 and ATTanz_1_2G29960 and ATTanz_1_3G30260 and ATTanz_1_4G14150 and ATTanz_1_5G66040 and AtCg00070 and AtCg00080 and AtCg00220 and AtCg00270 and AtCg00300 and AtCg00550 and AtCg00560 and AtCg00570 and AtCg00580 and AtCg00690 and AtCg00700

856. photosystem II, EC 1.10.3.9
   2 H2O, water [chloroplast] + 4 H+, proton [chloroplast] + 4 Photon [chloroplast] + 2 Plastoquinone-9 [chloroplast] + 0.00847227 prot_G00024 [chloroplast] + 0.00585607 prot_G00137 [chloroplast] + 0.00852701 prot_G00232 [chloroplast] + 0.0043989 prot_G00284 [chloroplast] + 0.00411388 prot_G00503 [chloroplast] + 0.00354605 prot_G00579 [chloroplast] + 0.00334461 prot_G00816 [chloroplast] + 0.00747528 prot_G01199 [chloroplast] + 0.0106338 prot_G01365 [chloroplast] + 0.0106965 prot_G01588 [chloroplast] + 0.0033811 prot_G01636 [chloroplast] + 0.0170967 prot_G01673 [chloroplast] + 0.0266649 prot_G01696 [chloroplast] + 0.0144323 prot_P56761 [chloroplast] + 0.00342562 prot_P56779 [chloroplast] + 0.00150243 prot_P56781 [chloroplast] + 0.0025454 prot_P56782 [chloroplast] + 0.00239724 prot_P56790 [chloroplast] + 0.00163125 prot_P60129 [chloroplast] + 0.00139477 prot_P61839 [chloroplast] + 0.00161446 prot_P62095 [chloroplast] + 0.00152104 prot_P62100 [chloroplast] + 0.00138054 prot_P62109 [chloroplast] + 0.00172321 prot_P62113 [chloroplast] => O2, oxygen [chloroplast] + 4 H+, proton [thylakoidLumen] + 2 Plastoquinol-9 [chloroplast]
   Genes: ATTanz_1_CG10360 and ATTanz_1_CG10590 and ATTanz_1_CG11040 and ATTanz_1_CG11250 and ATTanz_1_1G15490 and ATTanz_1_1G42390 and ATTanz_1_1G59910 and ATTanz_1_1G70640 and ATTanz_1_2G14190 and ATTanz_1_2G29960 and ATTanz_1_3G30260 and ATTanz_1_4G14150 and ATTanz_1_5G66040 and AtCg00070 and AtCg00080 and AtCg00220 and AtCg00270 and AtCg00300 and AtCg00550 and AtCg00560 and AtCg00570 and AtCg00580 and AtCg00690 and AtCg00700

857. photosystem II, EC 1.10.3.9
   2 H2O, water [chloroplast] + 4 H+, proton [chloroplast] + 4 Photon [chloroplast] + 2 Plastoquinone-9 [chloroplast] + 0.00847227 prot_G00024 [chloroplast] + 0.00585607 prot_G00137 [chloroplast] + 0.00852701 prot_G00232 [chloroplast] + 0.0043989 prot_G00284 [chloroplast] + 0.00411388 prot_G00503 [chloroplast] + 0.00354605 prot_G00579 [chloroplast] + 0.00334461 prot_G00816 [chloroplast] + 0.00721216 prot_G01079 [chloroplast] + 0.0106338 prot_G01365 [chloroplast] + 0.0033811 prot_G01568 [chloroplast] + 0.0170967 prot_G01601 [chloroplast] + 0.0266649 prot_G01698 [chloroplast] + 0.0118793 prot_G01761 [chloroplast] + 0.0144323 prot_P56761 [chloroplast] + 0.00342562 prot_P56779 [chloroplast] + 0.00150243 prot_P56781 [chloroplast] + 0.0025454 prot_P56782 [chloroplast] + 0.00239724 prot_P56790 [chloroplast] + 0.00163125 prot_P60129 [chloroplast] + 0.00139477 prot_P61839 [chloroplast] + 0.00161446 prot_P62095 [chloroplast] + 0.00152104 prot_P62100 [chloroplast] + 0.00138054 prot_P62109 [chloroplast] + 0.00172321 prot_P62113 [chloroplast] => O2, oxygen [chloroplast] + 4 H+, proton [thylakoidLumen] + 2 Plastoquinol-9 [chloroplast]
   Genes: ATTanz_1_CG10540 and ATTanz_1_CG10940 and ATTanz_1_CG11030 and ATTanz_1_CG12230 and ATTanz_1_1G15490 and ATTanz_1_1G42390 and ATTanz_1_1G59910 and ATTanz_1_1G70640 and ATTanz_1_2G14190 and ATTanz_1_2G29960 and ATTanz_1_3G30260 and ATTanz_1_4G28350 and ATTanz_1_5G66040 and AtCg00070 and AtCg00080 and AtCg00220 and AtCg00270 and AtCg00300 and AtCg00550 and AtCg00560 and AtCg00570 and AtCg00580 and AtCg00690 and AtCg00700

858. photosystem II, EC 1.10.3.9
   2 H2O, water [chloroplast] + 4 H+, proton [chloroplast] + 4 Photon [chloroplast] + 2 Plastoquinone-9 [chloroplast] + 0.00847227 prot_G00024 [chloroplast] + 0.00585607 prot_G00137 [chloroplast] + 0.00852701 prot_G00232 [chloroplast] + 0.0043989 prot_G00284 [chloroplast] + 0.00411388 prot_G00503 [chloroplast] + 0.00354605 prot_G00579 [chloroplast] + 0.00334461 prot_G00816 [chloroplast] + 0.00747528 prot_G01199 [chloroplast] + 0.0106338 prot_G01365 [chloroplast] + 0.0106965 prot_G01588 [chloroplast] + 0.0170967 prot_G01601 [chloroplast] + 0.0033811 prot_G01664 [chloroplast] + 0.0266649 prot_G01696 [chloroplast] + 0.0144323 prot_P56761 [chloroplast] + 0.00342562 prot_P56779 [chloroplast] + 0.00150243 prot_P56781 [chloroplast] + 0.0025454 prot_P56782 [chloroplast] + 0.00239724 prot_P56790 [chloroplast] + 0.00163125 prot_P60129 [chloroplast] + 0.00139477 prot_P61839 [chloroplast] + 0.00161446 prot_P62095 [chloroplast] + 0.00152104 prot_P62100 [chloroplast] + 0.00138054 prot_P62109 [chloroplast] + 0.00172321 prot_P62113 [chloroplast] => O2, oxygen [chloroplast] + 4 H+, proton [thylakoidLumen] + 2 Plastoquinol-9 [chloroplast]
   Genes: ATTanz_1_CG10360 and ATTanz_1_CG10590 and ATTanz_1_CG11030 and ATTanz_1_CG11260 and ATTanz_1_1G15490 and ATTanz_1_1G42390 and ATTanz_1_1G59910 and ATTanz_1_1G70640 and ATTanz_1_2G14190 and ATTanz_1_2G29960 and ATTanz_1_3G30260 and ATTanz_1_4G14150 and ATTanz_1_5G66040 and AtCg00070 and AtCg00080 and AtCg00220 and AtCg00270 and AtCg00300 and AtCg00550 and AtCg00560 and AtCg00570 and AtCg00580 and AtCg00690 and AtCg00700

859. photosystem II, EC 1.10.3.9
   2 H2O, water [chloroplast] + 4 H+, proton [chloroplast] + 4 Photon [chloroplast] + 2 Plastoquinone-9 [chloroplast] + 0.00847227 prot_G00024 [chloroplast] + 0.00585607 prot_G00137 [chloroplast] + 0.00852701 prot_G00232 [chloroplast] + 0.0043989 prot_G00284 [chloroplast] + 0.00411388 prot_G00503 [chloroplast] + 0.00354605 prot_G00579 [chloroplast] + 0.00334461 prot_G00816 [chloroplast] + 0.00747528 prot_G01199 [chloroplast] + 0.0106338 prot_G01365 [chloroplast] + 0.0033811 prot_G01568 [chloroplast] + 0.0106965 prot_G01588 [chloroplast] + 0.0266649 prot_G01696 [chloroplast] + 0.0167511 prot_G01767 [chloroplast] + 0.0144323 prot_P56761 [chloroplast] + 0.00342562 prot_P56779 [chloroplast] + 0.00150243 prot_P56781 [chloroplast] + 0.0025454 prot_P56782 [chloroplast] + 0.00239724 prot_P56790 [chloroplast] + 0.00163125 prot_P60129 [chloroplast] + 0.00139477 prot_P61839 [chloroplast] + 0.00161446 prot_P62095 [chloroplast] + 0.00152104 prot_P62100 [chloroplast] + 0.00138054 prot_P62109 [chloroplast] + 0.00172321 prot_P62113 [chloroplast] => O2, oxygen [chloroplast] + 4 H+, proton [thylakoidLumen] + 2 Plastoquinol-9 [chloroplast]
   Genes: ATTanz_1_CG10360 and ATTanz_1_CG10590 and ATTanz_1_CG10940 and ATTanz_1_CG11350 and ATTanz_1_1G15490 and ATTanz_1_1G42390 and ATTanz_1_1G59910 and ATTanz_1_1G70640 and ATTanz_1_2G14190 and ATTanz_1_2G29960 and ATTanz_1_3G30260 and ATTanz_1_4G14150 and ATTanz_1_5G66040 and AtCg00070 and AtCg00080 and AtCg00220 and AtCg00270 and AtCg00300 and AtCg00550 and AtCg00560 and AtCg00570 and AtCg00580 and AtCg00690 and AtCg00700

860. photosystem II, EC 1.10.3.9
   2 H2O, water [chloroplast] + 4 H+, proton [chloroplast] + 4 Photon [chloroplast] + 2 Plastoquinone-9 [chloroplast] + 0.00847227 prot_G00024 [chloroplast] + 0.00585607 prot_G00137 [chloroplast] + 0.00852701 prot_G00232 [chloroplast] + 0.0043989 prot_G00284 [chloroplast] + 0.00411388 prot_G00503 [chloroplast] + 0.00354605 prot_G00579 [chloroplast] + 0.00334461 prot_G00816 [chloroplast] + 0.00747528 prot_G01199 [chloroplast] + 0.0106338 prot_G01365 [chloroplast] + 0.0106965 prot_G01588 [chloroplast] + 0.0170967 prot_G01639 [chloroplast] + 0.0266649 prot_G01696 [chloroplast] + 0.0033811 prot_G01765 [chloroplast] + 0.0144323 prot_P56761 [chloroplast] + 0.00342562 prot_P56779 [chloroplast] + 0.00150243 prot_P56781 [chloroplast] + 0.0025454 prot_P56782 [chloroplast] + 0.00239724 prot_P56790 [chloroplast] + 0.00163125 prot_P60129 [chloroplast] + 0.00139477 prot_P61839 [chloroplast] + 0.00161446 prot_P62095 [chloroplast] + 0.00152104 prot_P62100 [chloroplast] + 0.00138054 prot_P62109 [chloroplast] + 0.00172321 prot_P62113 [chloroplast] => O2, oxygen [chloroplast] + 4 H+, proton [thylakoidLumen] + 2 Plastoquinol-9 [chloroplast]
   Genes: ATTanz_1_CG10360 and ATTanz_1_CG10590 and ATTanz_1_CG10930 and ATTanz_1_CG11360 and ATTanz_1_1G15490 and ATTanz_1_1G42390 and ATTanz_1_1G59910 and ATTanz_1_1G70640 and ATTanz_1_2G14190 and ATTanz_1_2G29960 and ATTanz_1_3G30260 and ATTanz_1_4G14150 and ATTanz_1_5G66040 and AtCg00070 and AtCg00080 and AtCg00220 and AtCg00270 and AtCg00300 and AtCg00550 and AtCg00560 and AtCg00570 and AtCg00580 and AtCg00690 and AtCg00700

861. photosystem II, EC 1.10.3.9
   2 H2O, water [chloroplast] + 4 H+, proton [chloroplast] + 4 Photon [chloroplast] + 2 Plastoquinone-9 [chloroplast] + 0.00847227 prot_G00024 [chloroplast] + 0.00585607 prot_G00137 [chloroplast] + 0.00852701 prot_G00232 [chloroplast] + 0.0043989 prot_G00284 [chloroplast] + 0.00411388 prot_G00503 [chloroplast] + 0.00354605 prot_G00579 [chloroplast] + 0.00334461 prot_G00816 [chloroplast] + 0.00747528 prot_G01199 [chloroplast] + 0.0106338 prot_G01365 [chloroplast] + 0.0118793 prot_G01589 [chloroplast] + 0.0033811 prot_G01664 [chloroplast] + 0.0170967 prot_G01673 [chloroplast] + 0.014829 prot_G01779 [chloroplast] + 0.0144323 prot_P56761 [chloroplast] + 0.00342562 prot_P56779 [chloroplast] + 0.00150243 prot_P56781 [chloroplast] + 0.0025454 prot_P56782 [chloroplast] + 0.00239724 prot_P56790 [chloroplast] + 0.00163125 prot_P60129 [chloroplast] + 0.00139477 prot_P61839 [chloroplast] + 0.00161446 prot_P62095 [chloroplast] + 0.00152104 prot_P62100 [chloroplast] + 0.00138054 prot_P62109 [chloroplast] + 0.00172321 prot_P62113 [chloroplast] => O2, oxygen [chloroplast] + 4 H+, proton [thylakoidLumen] + 2 Plastoquinol-9 [chloroplast]
   Genes: ATTanz_1_CG10300 and ATTanz_1_CG10430 and ATTanz_1_CG11250 and ATTanz_1_CG11260 and ATTanz_1_1G15490 and ATTanz_1_1G42390 and ATTanz_1_1G59910 and ATTanz_1_1G70640 and ATTanz_1_2G14190 and ATTanz_1_2G29960 and ATTanz_1_3G30260 and ATTanz_1_4G14150 and ATTanz_1_5G66040 and AtCg00070 and AtCg00080 and AtCg00220 and AtCg00270 and AtCg00300 and AtCg00550 and AtCg00560 and AtCg00570 and AtCg00580 and AtCg00690 and AtCg00700

862. photosystem II, EC 1.10.3.9
   2 H2O, water [chloroplast] + 4 H+, proton [chloroplast] + 4 Photon [chloroplast] + 2 Plastoquinone-9 [chloroplast] + 0.00847227 prot_G00024 [chloroplast] + 0.00585607 prot_G00137 [chloroplast] + 0.00852701 prot_G00232 [chloroplast] + 0.0043989 prot_G00284 [chloroplast] + 0.00411388 prot_G00503 [chloroplast] + 0.00354605 prot_G00579 [chloroplast] + 0.00334461 prot_G00816 [chloroplast] + 0.00747528 prot_G01199 [chloroplast] + 0.0106338 prot_G01365 [chloroplast] + 0.0118793 prot_G01589 [chloroplast] + 0.0033811 prot_G01740 [chloroplast] + 0.0167511 prot_G01767 [chloroplast] + 0.014829 prot_G01779 [chloroplast] + 0.0144323 prot_P56761 [chloroplast] + 0.00342562 prot_P56779 [chloroplast] + 0.00150243 prot_P56781 [chloroplast] + 0.0025454 prot_P56782 [chloroplast] + 0.00239724 prot_P56790 [chloroplast] + 0.00163125 prot_P60129 [chloroplast] + 0.00139477 prot_P61839 [chloroplast] + 0.00161446 prot_P62095 [chloroplast] + 0.00152104 prot_P62100 [chloroplast] + 0.00138054 prot_P62109 [chloroplast] + 0.00172321 prot_P62113 [chloroplast] => O2, oxygen [chloroplast] + 4 H+, proton [thylakoidLumen] + 2 Plastoquinol-9 [chloroplast]
   Genes: ATTanz_1_CG10300 and ATTanz_1_CG10430 and ATTanz_1_CG11160 and ATTanz_1_CG11350 and ATTanz_1_1G15490 and ATTanz_1_1G42390 and ATTanz_1_1G59910 and ATTanz_1_1G70640 and ATTanz_1_2G14190 and ATTanz_1_2G29960 and ATTanz_1_3G30260 and ATTanz_1_4G14150 and ATTanz_1_5G66040 and AtCg00070 and AtCg00080 and AtCg00220 and AtCg00270 and AtCg00300 and AtCg00550 and AtCg00560 and AtCg00570 and AtCg00580 and AtCg00690 and AtCg00700